Streptomycin biosynthesis in Lactiplantibacillus plantarum
Subsystem of Lactobacillus plantarum strain RI-165 (Tjmoutinho/Lactobacillus), a genome-scale metabolic model of Lactiplantibacillus plantarum. It holds 4 reactions and 5 genes.
The model file names no subsystems; reactions are grouped by the subsystem or pathway that their identifiers have in BiGG, VMH, KEGG or MetaCyc, so a group may be only a fragment of its pathway.

- dTDPglucose -> H2O + dTDP-4-oxo-6-deoxy-D-glucose in the cytosol. dTDPglucose 4,6-hydro-lyase (EC 4.2.1.46), encoded by 1590_._357_._peg_._199.
- H2O + Inositol 3-phosphate -> Phosphate + L-Inositol in the cytosol. 1D-myo-Inositol 3-phosphate phosphohydrolase (EC 3.1.3.25), encoded by 1590_._357_._peg_._2283.
- ATP + Streptomycin <-> ADP + Streptomycin 6-phosphate in the cytosol. ATP:streptomycin 6-phosphotransferase (EC 2.7.1.72), encoded by 1590_._357_._peg_._2700 or 1590_._357_._peg_._312.
- ATP + D-Glucose <-> ADP + H+ + D-glucose-6-phosphate in the cytosol. ATP:D-glucose 6-phosphotransferase (EC 2.7.1.1, 2.7.1.2), encoded by 1590_._357_._peg_._2510.